De Novo Triacylglycerol Biosynthesis TG(8:0/16:0/a-25:0) (SMP0102826, PW103866)

Organism: Mus musculus
Category: Metabolic
Propagated by homology from PW038143

Summary:
A triglyceride (TG, triacylglycerol, TAG, or triacylglyceride) is an ester derived from glycerol and three fatty acids. Triglycerides are the main constituents of body fat in humans and other animals, as well as vegetable fat. They are also present in the blood to enable the bidirectional transference of adipose fat and blood glucose from the liver, and are a major component of human skin oils (Wikipedia). De novo biosynthesis of triglycerides is also known as the phosphatidic acid pathway, and it is mainly associated with the liver and adipose tissue. All membrane-localized enzymes are coloured dark green in the image. First, dihydroxyacetone phosphate (or glycerone phosphate) from glycolysis is used by the cytosolic enzyme glycerol-3-phosphate dehydrogenase [NAD(+)] to synthesize sn-glycerol 3-phosphate. Second, the mitochondrial outer membrane enzyme glycerol-3-phosphate acyltransferase esterifies an acyl-group to the sn-1 position of sn-glycerol 3-phosphate to form 1-acyl-sn-glycerol 3-phosphate (lysophosphatidic acid or LPA). The next three steps are localized to the endoplasmic reticulum membrane. The enzyme 1-acyl-sn-glycerol-3-phosphate acyltransferase converts LPA into phosphatidic acid (1,2-diacyl-sn-glycerol 3-phosphate) by esterifying an acyl-group to the sn-2 position of the glycerol backbone. Next, magnesium-dependent phosphatidate phosphatase catalyzes the conversion of phosphatidic acid into diacylglycerol. Last, the enzyme diacylglycerol O-acyltransferase synthesizes triacylglycerol from diacylglycerol and a fatty acyl-CoA.

Proteins:
Diacylglycerol O-acyltransferase 1 (Dgat1, Q9Z2A7); Glycerol-3-phosphate acyltransferase 1, mitochondrial (Gpam, Q61586); Phosphatidate phosphatase LPIN1 (Lpin1, Q91ZP3); 1-acyl-sn-glycerol-3-phosphate acyltransferase beta (Agpat2, Q8K3K7); Glycerol-3-phosphate dehydrogenase [NAD(+)], cytoplasmic (Gpd1, P13707)

Metabolites:
Anteisopentacosanoyl-CoA; Coenzyme A; DG(8:0/16:0/0:0); Dihydroxyacetone phosphate; Glycerol 3-phosphate; Hydrogen Ion; LPA(8:0/0:0); NAD; NADH; Octanoyl-CoA; PA(8:0/16:0); Palmityl-CoA; Phosphate; TG(8:0/16:0/a-25:0); Water

Reactions and transport:
1. NADH + Dihydroxyacetone phosphate + Hydrogen Ion => NAD + Glycerol 3-phosphate; catalysed by Glycerol-3-phosphate dehydrogenase [NAD(+)], cytoplasmic (Gpd1)
2. Octanoyl-CoA + Glycerol 3-phosphate => Coenzyme A + LPA(8:0/0:0); catalysed by Glycerol-3-phosphate acyltransferase 1, mitochondrial (Gpam)
3. Transport: LPA(8:0/0:0) [Mitochondrial Outer Membrane] => LPA(8:0/0:0) [Endoplasmic Reticulum Membrane]
4. LPA(8:0/0:0) + Palmityl-CoA => Coenzyme A + PA(8:0/16:0); catalysed by 1-acyl-sn-glycerol-3-phosphate acyltransferase beta (Agpat2)
5. Water + PA(8:0/16:0) => DG(8:0/16:0/0:0) + Phosphate; catalysed by Phosphatidate phosphatase LPIN1 (Lpin1)
6. Anteisopentacosanoyl-CoA + DG(8:0/16:0/0:0) => Coenzyme A + TG(8:0/16:0/a-25:0); catalysed by Diacylglycerol O-acyltransferase 1 (Dgat1)

Linked pathways:
Glycolysis via Dihydroxyacetone phosphate

References:
PMID 8944226